Acarbose and validamycin biosynthesis - Bacillus sp. Man122
KEGG pathway bacm00525
Organism: Bacillus sp. Man122 (Prokaryotes > Bacteria > Bacilli > Bacillus)
The steps and any description are KEGG's general ones. This genome's genes are matched to them by orthology.
Only part of this genome's gene assignments is listed here.
Class: Metabolism > Biosynthesis of other secondary metabolites

## Reactions
- dTDP-glucose => dTDP-4-oxo-6-deoxy-D-glucose. dTDP-glucose <=> dTDP-4-oxo-6-deoxy-D-glucose + H2O (R06513, EC 4.2.1.46). Catalysed by dTDP-glucose 4,6-dehydratase: rfbB (MAK48_19535).
